One subsystem of Path2Models BMID000000140412, a genome-scale metabolic model of Escherichia coli O7:K1 (strain IAI39 / ExPEC): 31 reactions and 67 genes.
The model assigns no subsystems; reactions are grouped by the KEGG pathway of their KEGG reaction, so a group may be only a fragment of its pathway. Arrows are two-way because the pipeline did not curate directions.

1. D-fructose-1,6-bisphosphate D-glyceraldehyde-3-phosphate-lyase (glycerone-phosphate-forming), EC 4.1.2.13
   D-fructofuranose 1,6-bisphosphate(4-) <=> D-glyceraldehyde 3-phosphate + glycerone phosphate  (intracellular)
   Genes: ECIAI39_0920 or ECIAI39_3339 or ECIAI39_4180 or ECIAI39_4181 or MetaCyc_GJ8I_1336_MONOMER or MetaCyc_GJ8I_1849_MONOMER or MetaCyc_GJ8I_2464_MONOMER or MetaCyc_GJ8I_3234_MONOMER or MetaCyc_GJ8I_4117_MONOMER or MetaCyc_GJ8I_957_MONOMER or MetaCyc_GJ8I_3469_MONOMER

2. 2-dehydro-3-deoxy-D-gluconate-6-phosphate D-glyceraldehyde-3-phosphate-lyase, EC 4.1.2.-, 4.1.2.14
   pyruvate + D-glyceraldehyde 3-phosphate <=> 2-dehydro-3-deoxy-6-phosphonato-D-gluconate(3-)  (intracellular)
   Genes: ECIAI39_1200 or MetaCyc_GJ8I_1253_MONOMER

3. ATP:2-dehydro-3-deoxy-D-gluconate 6-phosphotransferase, EC 2.7.1.45
   H(+) + 2-dehydro-3-deoxy-6-phosphonato-D-gluconate(3-) + ADP <=> ATP + 2-dehydro-3-deoxy-D-gluconate  (intracellular)
   Genes: ECIAI39_4029 or MetaCyc_GJ8I_4176_MONOMER

4. 6-Phospho-D-gluconate hydro-lyase(2-dehydro-3-deoxy-6-phospho-D-gluconate-forming), EC 4.2.1.12
   H2O + 2-dehydro-3-deoxy-6-phosphonato-D-gluconate(3-) <=> 6-phosphonatooxy-D-gluconate  (intracellular)
   Genes: ECIAI39_1199 or MetaCyc_GJ8I_1252_MONOMER

5. 6-phospho-D-gluconate:NADP+ 2-oxidoreductase (decarboxylating), EC 1.1.1.-, 1.1.1.44
   CO(2) + D-ribulose 5-phosphate(2-) + NADPH <=> 6-phosphonatooxy-D-gluconate + NADP(+)  (intracellular)
   Genes: ECIAI39_0989 or MetaCyc_GJ8I_1030_MONOMER

6. 6-Phospho-D-glucono-1,5-lactone lactonohydrolase, EC 3.1.1.31
   H2O + 6-O-phosphono-D-glucono-1,5-lactone <=> H(+) + 6-phosphonatooxy-D-gluconate  (intracellular)
   Genes: ECIAI39_0735 or MetaCyc_GJ8I_767_MONOMER

7. ATP:D-Gluconate 6-phosphotransferase, EC 2.7.1.12
   H(+) + 6-phosphonatooxy-D-gluconate + ADP <=> ATP + D-gluconate  (intracellular)
   Genes: ECIAI39_3919 or ECIAI39_4741 or MetaCyc_GJ8I_4066_MONOMER or MetaCyc_GJ8I_4900_MONOMER

8. D-gluconate:NADP+ 2-oxidoreductase, EC 1.1.1.215
   H(+) + 2-dehydro-D-gluconate + NADPH <=> D-gluconate + NADP(+)  (intracellular)
   Genes: ECIAI39_4061 or MetaCyc_GJ8I_4208_MONOMER

9. D-Gluconate:(acceptor) 2-oxidoreductase, EC 1.1.99.3
   H(+) + D-gluconate + FAD <=> H(+) + FADH2 + 2-dehydro-D-gluconate  (intracellular)
   Genes: ECIAI39_4061

10. D-Glucono-1,5-lactone lactonohydrolase, EC 3.1.1.17
   H2O + D-glucono-1,5-lactone <=> H(+) + D-gluconate  (intracellular)

11. D-glucose-6-phosphate:NADP+ 1-oxidoreductase, EC 1.1.1.49
   H(+) + 6-O-phosphono-D-glucono-1,5-lactone + NADPH <=> NADP(+) + beta-D-glucose 6-phosphate(2-)  (intracellular)
   Genes: ECIAI39_1198 or MetaCyc_GJ8I_1251_MONOMER

12. alpha-D-Glucose 6-phosphate ketol-isomerase, EC 5.1.3.15, 5.3.1.9
   alpha-D-glucose 6-phosphate(2-) <=> beta-D-glucose 6-phosphate(2-)  (intracellular)
   Genes: ECIAI39_4447 or ECIAI39_1273

13. 2-deoxy-D-ribose-5-phosphate acetaldehyde-lyase (D-glyceraldehyde-3-phosphate-forming), EC 4.1.2.4
   D-glyceraldehyde 3-phosphate + acetaldehyde <=> 2-deoxy-D-ribofuranose 5-phosphate(2-)  (intracellular)
   Genes: ECIAI39_4913 or MetaCyc_GJ8I_5076_MONOMER

14. R02750, EC 2.7.1.15
   H(+) + 2-deoxy-D-ribofuranose 5-phosphate(2-) + ADP <=> ATP + Deoxyribose  (intracellular)
   Genes: ECIAI39_4357

15. 2-deoxy-D-ribose 1-phosphate 1,5-phosphomutase, EC 5.4.2.7
   2-deoxy-alpha-D-ribose 1-phosphate(2-) <=> 2-deoxy-D-ribofuranose 5-phosphate(2-)  (intracellular)
   Genes: ECIAI39_4915 or MetaCyc_GJ8I_4006_MONOMER or MetaCyc_GJ8I_5078_MONOMER

16. Sedoheptulose-7-phosphate:D-glyceraldehyde-3-phosphate glycolaldehyde transferase, EC 2.2.1.1
   sedoheptulose 7-phosphate(2-) + D-glyceraldehyde 3-phosphate <=> D-xylulose 5-phosphate(2-) + D-ribose 5-phosphate  (intracellular)
   Genes: ECIAI39_2602 or ECIAI39_3354 or MetaCyc_GJ8I_2684_MONOMER or MetaCyc_GJ8I_3484_MONOMER

17. ATP:D-ribose-5-phosphate diphosphotransferase, EC 2.7.6.1
   H(+) + AMP + 5-phosphoribosyl diphosphate <=> ATP + D-ribose 5-phosphate  (intracellular)
   Genes: ECIAI39_1543 or MetaCyc_GJ8I_1604_MONOMER

18. D-Ribose 1,5-phosphomutase, EC 5.4.2.2, 5.4.2.7
   alpha-D-ribose 1-phosphate(2-) <=> D-ribose 5-phosphate  (intracellular)
   Genes: ECIAI39_4915 or ECIAI39_0646 or MetaCyc_GJ8I_4006_MONOMER or MetaCyc_GJ8I_5078_MONOMER

19. ATP:D-ribose 5-phosphotransferase, EC 2.7.1.15
   H(+) + ADP + D-ribose 5-phosphate <=> ATP + beta-D-ribose  (intracellular)
   Genes: ECIAI39_4357

20. D-ribose-5-phosphate aldose-ketose-isomerase, EC 5.3.1.20, 5.3.1.6
   D-ribulose 5-phosphate(2-) <=> D-ribose 5-phosphate  (intracellular)
   Genes: ECIAI39_3329 or ECIAI39_4514 or MetaCyc_GJ8I_3459_MONOMER or MetaCyc_GJ8I_4677_MONOMER

21. D-Ribulose-5-phosphate 3-epimerase, EC 5.1.3.1
   D-xylulose 5-phosphate(2-) <=> D-ribulose 5-phosphate(2-)  (intracellular)
   Genes: ECIAI39_3864 or MetaCyc_GJ8I_4012_MONOMER

22. D-Fructose 6-phosphate:D-glyceraldehyde-3-phosphate glycolaldehyde transferase, EC 2.2.1.1
   D-xylulose 5-phosphate(2-) + D-erythrose 4-phosphate(2-) <=> D-glyceraldehyde 3-phosphate + beta-D-fructofuranose 6-phosphate(2-)  (intracellular)
   Genes: ECIAI39_2602 or ECIAI39_3354 or MetaCyc_GJ8I_2684_MONOMER or MetaCyc_GJ8I_3484_MONOMER

23. sedoheptulose-7-phosphate:D-glyceraldehyde-3-phosphate glyceronetransferase, EC 2.2.1.2
   D-erythrose 4-phosphate(2-) + beta-D-fructofuranose 6-phosphate(2-) <=> sedoheptulose 7-phosphate(2-) + D-glyceraldehyde 3-phosphate  (intracellular)
   Genes: ECIAI39_0008 or ECIAI39_2601 or MetaCyc_GJ8I_9_MONOMER or MetaCyc_GJ8I_2683_MONOMER

24. ATP:D-fructose-6-phosphate 1-phosphotransferase, EC 2.7.1.11
   H(+) + D-fructofuranose 1,6-bisphosphate(4-) + ADP <=> ATP + beta-D-fructofuranose 6-phosphate(2-)  (intracellular)
   Genes: ECIAI39_1331 or ECIAI39_3080 or ECIAI39_3071 or ECIAI39_4704 or MetaCyc_GJ8I_1387_MONOMER or MetaCyc_GJ8I_3196_MONOMER

25. D-Fructose-1,6-bisphosphate 1-phosphohydrolase, EC 3.1.3.11
   H2O + D-fructofuranose 1,6-bisphosphate(4-) <=> beta-D-fructofuranose 6-phosphate(2-) + phosphate  (intracellular)
   Genes: ECIAI39_3071 or ECIAI39_4704 or ECIAI39_1331 or ECIAI39_3080 or MetaCyc_GJ8I_3187_MONOMER or MetaCyc_GJ8I_4862_MONOMER

26. alpha-D-Glucose 6-phosphate ketol-isomerase, EC 5.3.1.9
   beta-D-fructofuranose 6-phosphate(2-) <=> alpha-D-glucose 6-phosphate(2-)  (intracellular)
   Genes: ECIAI39_4447 or MetaCyc_GJ8I_4610_MONOMER

27. ADP:D-fructose-6-phosphate 1-phosphotransferase, EC 2.7.1.146
   H(+) + AMP + D-fructofuranose 1,6-bisphosphate(4-) <=> ADP + beta-D-fructofuranose 6-phosphate(2-)  (intracellular)
   Genes: ECIAI39_1331 or ECIAI39_3071 or ECIAI39_3080 or ECIAI39_4704

28. ATP:ribose-1,5-bisphosphate phosphotransferase, EC 2.7.4.23
   5-phosphoribosyl diphosphate + ADP <=> ATP + alpha-D-ribose 1,5-bisphosphate  (intracellular)
   Genes: ECIAI39_4518 or MetaCyc_GJ8I_4681_MONOMER

29. D-glucose:ubiquinone oxidoreductase, EC 1.1.5.2
   D-glucono-1,5-lactone + Ubiquinol <=> D-glucopyranose + Ubiquinone  (intracellular)
   Genes: ECIAI39_0124

30. D-glucose:acceptor 1-oxidoreductase, EC 1.1.99.10, 1.1.99.35
   AH2 + D-glucono-1,5-lactone <=> D-glucopyranose + an oxidized electron acceptor  (intracellular)
   Genes: ECIAI39_0124

31. ATP:(R)-glycerate 2-phosphotransferase, EC 2.7.1.165, 2.7.1.31
   H(+) + 2-phospho-D-glycerate + ADP <=> D-glycerate + ATP  (intracellular)
   Genes: MetaCyc_GJ8I_3761_MONOMER

Subsystem: Pentose phosphate pathway